pyrimidine deoxyribonucleotides de novo biosynthesis III in an organism or community that the file does not name
Subsystem of Generated by homology with MetaCyc database (JunGeng/Microbiota-D3), a genome-scale metabolic model of an organism or community that the file does not name. It holds 3 reactions and 2 genes.

- ATP + dTDP → ADP + dTTP in the system. dTDP kinase (EC 2.7.4.6), encoded by WP_022037026.1.
- CDP + Red-Thioredoxin → dCDP + Ox-Thioredoxin + H2O in the system. CDP reductase (EC 1.17.4.1), encoded by WP_024854164.1.
- ATP + dCDP → ADP + dCTP in the system. dCDP kinase (EC 2.7.4.6), encoded by WP_022037026.1.

Genes: WP_022037026.1, WP_024854164.1